One subsystem of Path2Models BMID000000141118, a genome-scale metabolic model of Rhodoferax ferrireducens (strain DSM 15236 / ATCC BAA-621 / T118): 13 reactions and 21 genes.
The model assigns no subsystems; reactions are grouped by the KEGG pathway of their KEGG reaction, so a group may be only a fragment of its pathway. Arrows are two-way because the pipeline did not curate directions.

1. ATP:FMN adenylyltransferase, EC 2.7.7.2
   H(+) + ATP + flavin mononucleotide <=> diphosphate(3-) + FAD  (intracellular)
   Genes: Rfer_1433 or MetaCyc_GHU9_1440_MONOMER

2. GTP 7,8-8,9-dihydrolase (diphosphate-forming), EC 3.5.4.25
   3 H2O + GTP <=> 2 H(+) + diphosphate(3-) + formate + 2,5-diamino-4-hydroxy-6-(5-phosphonatoribosylamino)pyrimidine(3-)  (intracellular)
   Genes: Rfer_2668 or MetaCyc_GHU9_2697_MONOMER

3. 2,5-Diamino-6-hydroxy-4-(5-phosphoribosylamino)-pyrimidine 2-aminohydrolase, EC 3.5.4.26
   H(+) + H2O + 2,5-diamino-4-hydroxy-6-(5-phosphonatoribosylamino)pyrimidine(3-) <=> NH4(+) + 5-amino-6-(5-phospho-D-ribosylamino)uracil  (intracellular)
   Genes: Rfer_2666 or MetaCyc_GHU9_2695_MONOMER

4. 5-amino-6-(5-phosphoribitylamino)uracil:NADP+ 1'-oxidoreductase, EC 1.1.1.193
   H(+) + 5-amino-6-(5-phospho-D-ribosylamino)uracil + NADPH <=> 5-amino-6-(5-phospho-D-ribitylamino)uracil + NADP(+)  (intracellular)
   Genes: Rfer_2666 or MetaCyc_GHU9_2695_MONOMER

5. R07280, EC 3.1.3.-
   5-amino-6-(D-ribitylamino)uracil + phosphate <=> 5-amino-6-(5-phospho-D-ribitylamino)uracil + H2O  (intracellular)

6. FMNH2:NADP+ oxidoreductase, EC 1.5.1.-, 1.5.1.29, 1.5.1.38, 1.5.1.39
   2 H(+) + flavin mononucleotide + NADPH <=> FMNH2 + NADP(+)  (intracellular)
   Genes: Rfer_1780 or MetaCyc_GHU9_1799_MONOMER or MetaCyc_GHU9_2393_MONOMER

7. R09083, EC 1.14.99.40
   5,6-dimethylbenzimidazole + H2O + D-erythrose 4-phosphate(2-) <=> FMNH2 + dioxygen  (intracellular)
   Genes: Rfer_2617

8. FMNH2:NAD+ oxidoreductase, EC 1.5.1.-, 1.5.1.29, 1.5.1.39, 1.5.1.41, 1.5.1.42
   2 H(+) + NADH(2-) + flavin mononucleotide <=> FMNH2 + NAD(+)  (intracellular)
   Genes: Rfer_1780 or MetaCyc_GHU9_307_MONOMER or MetaCyc_GHU9_314_MONOMER or MetaCyc_GHU9_406_MONOMER or MetaCyc_GHU9_478_MONOMER or MetaCyc_GHU9_1832_MONOMER or MetaCyc_GHU9_1910_MONOMER or MetaCyc_GHU9_4170_MONOMER

9. D-ribulose 5-phosphate formate-lyase (L-3,4-dihydroxybutan-2-one 4-phosphate-forming), EC 4.1.99.12
   H(+) + 1-deoxy-L-glycero-tetrulose 4-phosphate + formate <=> D-ribulose 5-phosphate(2-)  (intracellular)
   Genes: Rfer_2668 or MetaCyc_GHU9_2697_MONOMER

10. ATP:riboflavin 5'-phosphotransferase, EC 2.7.1.26
   H(+) + flavin mononucleotide + ADP <=> riboflavin + ATP  (intracellular)
   Genes: Rfer_1433 or MetaCyc_GHU9_1440_MONOMER

11. 6,7-Dimethyl-8-(1-D-ribityl)lumazine:6,7-dimethyl-8-(1-D-ribityl)lumazine 2,3-butanediyltransferase, EC 2.5.1.9
   H(+) + riboflavin + 5-amino-6-(D-ribitylamino)uracil <=> H(+) + 2 6,7-dimethyl-8-(1-D-ribityl)lumazine  (intracellular)
   Genes: Rfer_2667 or MetaCyc_GHU9_2696_MONOMER or MetaCyc_GHU9_2698_MONOMER

12. 5-amino-6-(D-ribitylamino)uracil butanedionetransferase, EC 2.5.1.78, 2.5.1.9
   H(+) + 6,7-dimethyl-8-(1-D-ribityl)lumazine + 2 H2O + phosphate <=> H(+) + 1-deoxy-L-glycero-tetrulose 4-phosphate + 5-amino-6-(D-ribitylamino)uracil  (intracellular)
   Genes: Rfer_2669 or MetaCyc_GHU9_2698_MONOMER

13. CTP:riboflavin 5'-phosphotransferase, EC 2.7.1.161
   H(+) + CDP + flavin mononucleotide <=> riboflavin + CTP(3-)  (intracellular)
   Genes: Rfer_1433

Genes: Rfer_2668, MetaCyc_GHU9_2697_MONOMER, Rfer_1433, MetaCyc_GHU9_1440_MONOMER, Rfer_2666, MetaCyc_GHU9_2695_MONOMER, Rfer_2669, MetaCyc_GHU9_2698_MONOMER, Rfer_2667, MetaCyc_GHU9_2696_MONOMER, Rfer_1780, MetaCyc_GHU9_1799_MONOMER, MetaCyc_GHU9_2393_MONOMER, Rfer_2617, MetaCyc_GHU9_307_MONOMER, MetaCyc_GHU9_314_MONOMER, MetaCyc_GHU9_406_MONOMER, MetaCyc_GHU9_478_MONOMER, MetaCyc_GHU9_1832_MONOMER, MetaCyc_GHU9_1910_MONOMER, MetaCyc_GHU9_4170_MONOMER

Subsystem: Riboflavin metabolism